AGORA2 Enterococcus faecalis ERV116, a genome-scale metabolic model of Enterococcus faecalis ERV116: subsystems with one or two reactions

- L-3-Cyanoalanine + 2 H+ <=> 3-Aminopropiononitrile + CO2 in the cytosol. 3-cyano-L-alanine carboxy-lyase (3-aminopropiononitrile-forming), encoded by WP_002355939.1.
- (Z)-Phenylacetaldehyde oxime <=> Benzyl cyanide + H2O in the cytosol. (Z)-phenylacetaldehyde-oxime hydro-lyase, encoded by HMPREF1329_RS04430 or WP_002415897.1.
Subsystem: Cyanoamino acid metabolism

- 3-hydroxypropanoyl-CoA(4-) <=> H2O + acryloyl-CoA(4-) in the cytosol. 3-Hydroxypropionyl-CoA hydro-lyase, encoded by WP_002357164.1.
Subsystem: Carbon fixation pathways in prokaryotes

- 4-nitrophenyl phosphate(2-) + H2O => H+ + phosphate + 4-Hydroxynitrobenzene, p-Nitrophenol in the cytosol. 4-Nitrophenyl phosphate phosphohydrolase (EC 3.1.3.1, 3.1.3.2, 3.1.3.41), encoded by WP_002361977.1 or HMPREF1329_RS10880 or WP_010715449.1.
Subsystem: Aminobenzoate degradation

- D-arabino-6-Phospho-hex-3-ulose <=> D-Fructose 6-phosphate in the cytosol. 6-phospho-3-hexuloisomerase (EC 5.3.1.27), encoded by WP_002382853.1 or HMPREF1329_RS09075.
Subsystem: Methane metabolism

- Acetyl-CoA + Pseudotropine <=> Acetylpseudotropine + CoA in the cytosol. acetyl-CoA:pseudotropine O-acetyltransferase, encoded by HMPREF1329_RS14835.
- Acyl coenzyme A + Pseudotropine <=> CoA + H+ + O-Acylpseudotropine in the cytosol. acyl-CoA:pseudotropine O-acyltransferase, encoded by HMPREF1329_RS14835.
Subsystem: Tropane, piperidine and pyridine alkaloid biosynthesis

- L-ascorbate-6-phosphate + H2O => 3-keto-L-gulonate-6-phosphate + H+ in the cytosol. L-ascorbate 6-phosphate lactonase (EC 3.1.1.-), encoded by HMPREF1329_RS16470.
- D-Galactarate => 5-Dehydro-4-deoxy-D-glucarate + H2O in the cytosol. galactarate dehydratase (EC 4.2.1.42), encoded by HMPREF1329_RS07840 or WP_002383751.1 or WP_002359895.1 or HMPREF1329_RS07745.
Subsystem: Ascorbate and aldarate metabolism

- Biuret + H2O <=> Allophanate + Ammonium in the cytosol. biuret amidohydrolase, encoded by WP_002383270.1 or HMPREF1329_RS12430 or WP_002371656.1 or HMPREF1329_RS12705.
- Biuret + H2O + H+ <=> CO2 + Ammonium + Urea in the cytosol. Biuret amidohydrolase, encoded by WP_002383270.1 or WP_002371656.1 or HMPREF1329_RS12430 or HMPREF1329_RS12705.
Subsystem: Atrazine degradation

- (3S)-Citryl-CoA <=> Acetyl-CoA + H+ + Oxaloacetate in the cytosol. (3S)-citryl-CoA oxaloacetate-lyase (acetyl-CoA-forming), encoded by WP_002415850.1.
- 2-Oxobutanoate + CO2 <=> H+ + Methyloxaloacetate in the cytosol. methyloxaloacetate carboxy-lyase (2-oxobutanoate-forming), encoded by HMPREF1329_RS04325 or WP_002355778.1.
Subsystem: C5-branched dibasic acid metabolism

- trans-caffeate + H+ <=> 3,4-Dihydroxystyrene + CO2 in the cytosol. Caffeate carboxy-lyase, encoded by WP_002355939.1.
Subsystem: Caffeine metabolism

- 4-Methylmuconolactone <=> 3-Methylmuconolactone in the cytosol. 4-Carboxymethyl-4-methylbut-2-en-1,4-olide methylmutase, encoded by WP_002365766.1.
Subsystem: Toluene degradation

- 2,3-Dimethylmalate <=> Propionate + Pyruvate in the cytosol. 2,3-Dimethylmalate pyruvate-lyase, encoded by WP_002373211.1.
Subsystem: Nicotine degradation

- (4R,5S)-4,5,6-trihydroxy-2,3-dioxohexanoate + H2O => CO2 + L-lyxonate in the cytosol. 2, 3-Dioxo-L-Gulonate Decarboxylase (L-Lyxonate-Forming) (EC 4.1.1.-), encoded by WP_002355939.1.
- (4R,5S)-4,5,6-trihydroxy-2,3-dioxohexanoate + H2O => CO2 + L-xylonate in the cytosol. 2, 3-Dioxo-L-Gulonate Decarboxylase (L-Xylonate-Forming) (EC 4.1.1.-), encoded by WP_002355939.1.
Subsystem: Vitamin C metabolism

- H2O + Lactulose => D-Fructose + D-Galactose in the cytosol. B-galactosidase (Lactulose), encoded by 1134786.3.1837_15.peg or 1134786.3.2385_15.peg.
Subsystem: Heparan sulfate degradation

- Glycodeoxycholic Acid + H2O => deoxycholic acid + Glycine + H+ in the extracellular space. Glycodeoxycholate hydrolysis by bile salt hydrolase (EC 3.5.1.24), encoded by WP_002382643.1 or WP_002383874.1 or WP_002357562.1 or WP_002366997.1 or HMPREF1329_RS05330 or WP_001186973.1 or WP_002382428.1 or WP_002416032.1 or WP_002382241.1 or WP_002382620.1.
- H2O + Taurodeoxycholic acid => deoxycholic acid + Taurine in the extracellular space. Taurodeoxycholate hydrolysis by bile salt hydrolase (EC 3.5.1.24), encoded by WP_002382620.1 or WP_002383874.1 or WP_002382643.1 or WP_002357562.1 or WP_002366997.1 or HMPREF1329_RS05330 or WP_001186973.1 or WP_002382428.1 or WP_002416032.1 or WP_002382241.1.
Subsystem: Bile acid metabolism

- Geranyl diphosphate + H2O <=> (3R)-Linalool + Diphosphate in the cytosol. geranyl-diphosphate diphosphate-lyase [(3R)-linalool-forming], encoded by WP_002355823.1 or HMPREF1329_RS04145.
- H2O + NAD+ + trans-Citral <=> Geranic acid + 2 H+ + NADH in the cytosol. geranial:NAD+ oxidoreductase, encoded by WP_002382160.1 or HMPREF1329_RS16745.
Subsystem: Geraniol degradation

- L-Glutamyl-tRNA(Glu) + H+ + NADPH => L-Glutamate 1-semialdehyde + NADP+ + tRNA (Glu) in the cytosol. glutamyl-tRNA reductase (EC 1.2.1.70), no gene assigned.
- ATP + L-glutamate + tRNA (Glu) => AMP + L-Glutamyl-tRNA(Glu) + Diphosphate in the cytosol. Glutamyl-tRNA synthetase (EC 6.1.1.17), encoded by HMPREF1329_RS07210.
Subsystem: tRNA Charging

- GTP + H2O => 7,8-dihydroneopterin 3-triphosphate(4-) + Formate + H+ in the cytosol. GTP Cyclohydrolase I (EC 3.5.4.16), encoded by 1134786.3.1609_1.peg.
Subsystem: Tetrahydrobiopterin metabolism

- 2-Hydroxy-3-carboxy-6-oxo-7-methylocta-2,4-dienoate + H+ <=> 2-Hydroxy-6-oxo-7-methylocta-2,4-dienoate + CO2 in the cytosol. 2-Hydroxy-3-carboxy-6-oxo-7-methylocta-2,4-dienoate carboxy-lyase, encoded by WP_002355939.1.
Subsystem: Xylene degradation

- gibberellin A1(1-) + H2O => GA2 + D-Galactose in the cytosol. Beta-Galactosidase (EC 3.2.1.23), encoded by WP_033591986.1 or HMPREF1329_RS15505.
Subsystem: Glycosphingolipid metabolism

- H2O + Isochorismate => 2,3-Dihydro-2,3-dihydroxybenzoate + Pyruvate in the cytosol. isochorismatase (EC 3.3.2.1), encoded by WP_002383189.1 or HMPREF1329_RS12610.
Subsystem: Biosynthesis of siderophore group nonribosomal peptides

- CTP + 3-Deoxy-D-manno-2-octulosonate => CMP-3-deoxy-D-manno-octulosonate + Diphosphate in the cytosol. 3-deoxy-manno-octulosonate cytidylyltransferase (EC 2.7.7.38), encoded by WP_002359680.1 or HMPREF1329_RS10810.
- dTDP-4-dehydro-6-deoxy-L-mannose(2-) + H+ + NADPH <=> dTDP-L-rhamnose + NADP+ in the cytosol. dTDP-4-dehydrorhamnose reductase, reversible (EC 1.1.1.133), encoded by HMPREF1329_RS07835 or HMPREF1329_RS07835.
Subsystem: Lipopolysaccharide biosynthesis

- Protein serine <=> [Protein]-D-serine in the cytosol. [Protein]-L-serine epimerase, encoded by HMPREF1329_RS16450 or WP_010773471.1.
- ATP + Protein histidine => ADP + H+ + Protein N-pros-phosphohistidine in the cytosol. ATP:protein-L-histidine N(pi)-phosphotransferase, encoded by HMPREF1329_RS18085 or WP_002357064.1.
Subsystem: Histone phosphorylation

- cis-2-Methyl-5-isopropylhexa-2,5-dienal + H2O + NAD+ <=> cis-2-Methyl-5-isopropylhexa-2,5-dienoic acid + 2 H+ + NADH in the cytosol. cis-2-Methyl-5-isopropylhexa-2,5-dienal dehydrogenase, encoded by HMPREF1329_RS16745 or WP_002382160.1.
- H2O + NAD+ + trans-2-Methyl-5-isopropylhexa-2,5-dienal <=> 2 H+ + NADH + trans-2-Methyl-5-isopropylhexa-2,5-dienoic acid in the cytosol. trans-2-Methyl-5-isopropylhexa-2,5-dienal dehydrogenase, encoded by HMPREF1329_RS16745 or WP_002382160.1.
Subsystem: Limonene and pinene degradation

- H2O + N-Methyl-2-oxoglutaramate <=> 2-Oxoglutarate + methylammonium in the cytosol. N-Methyl-2-oxoglutaramate methylamidohydrolase, encoded by WP_002383007.1 or WP_002383254.1 or WP_002382802.1.
Subsystem: Primary amine metabolism

- Acetaldehyde + CO2 => H+ + 3-oxopropanoate in the cytosol. 3-oxopropanoate synthase (EC 4.1.1.-), encoded by WP_002355939.1.
Subsystem: Chloroalkane and chloroalkene degradation

- H+ + Oxaloacetate => CO2 + Pyruvate in the cytosol. Oxaloacetate Decarboxylase (EC 1.1.1.38, 1.1.1.40, 4.1.1.-, 4.1.1.3), encoded by HMPREF1329_RS13655 or HMPREF1329_RS13695 or HMPREF1329_RS13690 or HMPREF1329_RS13650 or (WP_002355778.1 or HMPREF1329_RS04325).
- ATP + D-glycerate => 3-Phospho-D-glycerate + ADP + H+ in the cytosol. ATP:(R)-Glycerate 3-Phosphotransferase Ec:2.7.1.31, encoded by HMPREF1329_RS12795 or WP_002382633.1 or HMPREF1329_RS09405.
Subsystem: Unassigned

- H2O + Diphosphate => H+ + 2 phosphate in the cytosol. Inorganic Diphosphatase (EC 3.6.1.1), encoded by HMPREF1329_RS14595 or WP_002360265.1.
Subsystem: Oxidative phosphorylation

- ATP + Lipoate <=> lipoyl-AMP(1-) + Diphosphate in the cytosol. RE1944 (EC 2.3.1.65), encoded by HMPREF1329_RS13110 or HMPREF1329_RS03775.
Subsystem: Lipoate metabolism

- H2O + Hypotaurine + NAD+ <=> H+ + NADH + Taurine in the cytosol. Hypotaurine:NAD+ Oxidoreductase, encoded by WP_002354732.1.
- L-arginine + Taurine <=> Ornithine + Taurocyamine in the cytosol. L-arginine:taurine amidinotransferase, encoded by HMPREF1329_RS09955.
Subsystem: Taurine and hypotaurine metabolism

- N-[(R)-pantothenoyl]-L-cysteinate + ATP <=> N-((R)-4-Phosphopantothenoyl)-L-cysteine + ADP + H+ in the cytosol. ATP:Pantothenate 4-Phosphotransferase (EC 2.7.1.33), encoded by HMPREF1329_RS06580.
Subsystem: CoA catabolism

- NAD+ + 5beta-cholestane-3alpha,7alpha,26-triol <=> H+ + NADH + 3alpha,7alpha-dihydroxy-5beta-cholestan-26-al in the cytosol. Alcohol Dehydrogenase Bile Acid Biosynthesis, encoded by HMPREF1329_RS15600 or WP_002382342.1 or HMPREF1329_RS14705 or HMPREF1329_RS04340 or WP_002359028.1.
Subsystem: Bile acid synthesis